Sulfur metabolism in Enterococcus faecium EnGen0314
Subsystem of AGORA2 Enterococcus faecium EnGen0314, a genome-scale metabolic model of Enterococcus faecium EnGen0314, version 2.01. It holds 6 reactions and 12 genes.

1. S-Alkyl-L-cysteine S-oxide alkyl-sulfenate-lyase
   S-Alkyl-L-cysteine S-oxide <=> 2-aminoacrylic acid + Alkyl sulfenate  (cytosol)
   Genes: UKE_RS17685

2. thiol-containing-reductant:hydroperoxide oxidoreductase
   2 Aryl thiol + Hydroperoxide <=> H2O + alcohol + Oxidized thiol-containing reductant (R-S-S-R)  (cytosol)
   Genes: ahpC

3. 2-mercaptoethanesulfonate,acetoacetate:NADP+ oxidoreductase
   Acetoacetate + Coenzyme M + NADP+ <=> CO2 + NADPH + 2-(2-Oxopropylthio)ethanesulfonate  (cytosol)
   Genes: WP_002291688.1

4. S-Methyl-3-phospho-1-thio-D-glycerate phosphohydrolase
   H2O + S-Methyl-3-phospho-1-thio-D-glycerate <=> H+ + S-Methyl-1-thio-D-glycerate + phosphate  (cytosol)
   Genes: E6A31_RS07365

5. Thioredoxin reductase (EC 1.8.1.9)
   H+ + NADPH + Oxidized thioredoxin <=> NADP+ + Reduced thioredoxin  (cytosol)
   Genes: UKE_RS17695 or UKE_RS10980
   MetaNetX MNXR84310

6. Thiosulfate thiol sulfurtransferase
   2 Reduced glutathione + thiosulfate(2-) <=> Oxidized glutathione + Hydrogen sulfide + Sulfite  (cytosol)
   Genes: UKE_RS17235 or E6A31_RS02475 or E6A31_RS02355 or WP_002348630.1 or E6A31_RS02360 or UKE_RS09825
   MetaNetX MNXR84885

Genes: UKE_RS17685, ahpC, WP_002291688.1, E6A31_RS07365, UKE_RS17695, UKE_RS10980, UKE_RS17235, E6A31_RS02475, E6A31_RS02355, WP_002348630.1, E6A31_RS02360, UKE_RS09825